A KEGG organism pathway
Organism: Adhaeribacter radiodurans (Prokaryotes > Bacteria > Bacteroidota > Adhaeribacter) (part 1 of 8)
Genes are placed on KEGG's reference pathway by orthology. The organism may not use every step.

Reaction sequence 1
(1) Acetyl-[acyl-carrier protein] + Malonyl-[acyl-carrier protein] <=> Acetoacetyl-[acp]. Acetyl-[acyl-carrier protein] + Malonyl-[acyl-carrier protein] <=> Acetoacetyl-[acp] + CO2 + Acyl-carrier protein (R04355, EC 2.3.1.179). Catalysed by 3-oxoacyl-[acyl-carrier-protein] synthase II: fabF (HUW48_19695), fabF (HUW48_23985).
(2) Acetoacetyl-[acp] <=> (3R)-3-Hydroxybutanoyl-[acyl-carrier protein]. (3R)-3-Hydroxybutanoyl-[acyl-carrier protein] + NADP+ <=> Acetoacetyl-[acp] + NADPH + H+ (R04533, EC 1.1.1.100). Catalysed by 3-oxoacyl-[acyl-carrier protein] reductase: HUW48_01430, HUW48_09440, fabG (HUW48_19015).
(3) (3R)-3-Hydroxybutanoyl-[acyl-carrier protein] <=> But-2-enoyl-[acyl-carrier protein]. (3R)-3-Hydroxybutanoyl-[acyl-carrier protein] <=> But-2-enoyl-[acyl-carrier protein] + H2O (R04428, EC 4.2.1.59). Catalysed by UDP-3-O-[3-hydroxymyristoyl] N-acetylglucosamine deacetylase / 3-hydroxyacyl-[acyl-carrier-protein] dehydratase: HUW48_19250.
(4) But-2-enoyl-[acyl-carrier protein] <=> Butyryl-[acp]. Butyryl-[acp] + NAD+ <=> But-2-enoyl-[acyl-carrier protein] + NADH + H+ (R04429, EC 1.3.1.9). Catalysed by enoyl-[acyl-carrier protein] reductase I: HUW48_04855. Alternatively: Butyryl-[acp] + NADP+ <=> But-2-enoyl-[acyl-carrier protein] + NADPH + H+ (R04430, EC 1.3.1.10). Catalysed by enoyl-[acyl-carrier protein] reductase I: HUW48_04855.
(5) Butyryl-[acp] + Malonyl-[acyl-carrier protein] <=> 3-Oxohexanoyl-[acp]. Butyryl-[acp] + Malonyl-[acyl-carrier protein] <=> 3-Oxohexanoyl-[acp] + CO2 + Acyl-carrier protein (R04952, EC 2.3.1.179). Catalysed by 3-oxoacyl-[acyl-carrier-protein] synthase II: fabF.
(6) 3-Oxohexanoyl-[acp] <=> (3R)-3-Hydroxyhexanoyl-[acyl-carrier protein]. (3R)-3-Hydroxyhexanoyl-[acyl-carrier protein] + NADP+ <=> 3-Oxohexanoyl-[acp] + NADPH + H+ (R04953, EC 1.1.1.100). Catalysed by 3-oxoacyl-[acyl-carrier protein] reductase: HUW48_01430, HUW48_09440, fabG.
(7) (3R)-3-Hydroxyhexanoyl-[acyl-carrier protein] <=> trans-Hex-2-enoyl-[acp]. (3R)-3-Hydroxyhexanoyl-[acyl-carrier protein] <=> trans-Hex-2-enoyl-[acp] + H2O (R04954, EC 4.2.1.59). Catalysed by UDP-3-O-[3-hydroxymyristoyl] N-acetylglucosamine deacetylase / 3-hydroxyacyl-[acyl-carrier-protein] dehydratase: HUW48_19250.
(8) trans-Hex-2-enoyl-[acp] <=> Hexanoyl-[acp]. Hexanoyl-[acp] + NAD+ <=> trans-Hex-2-enoyl-[acp] + NADH + H+ (R04955, EC 1.3.1.9). Catalysed by enoyl-[acyl-carrier protein] reductase I: HUW48_04855. Alternatively: Hexanoyl-[acp] + NADP+ <=> trans-Hex-2-enoyl-[acp] + NADPH + H+ (R04956, EC 1.3.1.10). Catalysed by enoyl-[acyl-carrier protein] reductase I: HUW48_04855.
(9) Hexanoyl-[acp] + Malonyl-[acyl-carrier protein] <=> 3-Oxooctanoyl-[acp]. Hexanoyl-[acp] + Malonyl-[acyl-carrier protein] <=> 3-Oxooctanoyl-[acp] + CO2 + Acyl-carrier protein (R04957, EC 2.3.1.179). Catalysed by 3-oxoacyl-[acyl-carrier-protein] synthase II: fabF.
(10) 3-Oxooctanoyl-[acp] <=> (3R)-3-Hydroxyoctanoyl-[acyl-carrier protein]. (3R)-3-Hydroxyoctanoyl-[acyl-carrier protein] + NADP+ <=> 3-Oxooctanoyl-[acp] + NADPH + H+ (R04536, EC 1.1.1.100). Catalysed by 3-oxoacyl-[acyl-carrier protein] reductase: HUW48_01430, HUW48_09440, fabG.
(11) (3R)-3-Hydroxyoctanoyl-[acyl-carrier protein] <=> trans-Oct-2-enoyl-[acp]. (3R)-3-Hydroxyoctanoyl-[acyl-carrier protein] <=> trans-Oct-2-enoyl-[acp] + H2O (R04537, EC 4.2.1.59). Catalysed by UDP-3-O-[3-hydroxymyristoyl] N-acetylglucosamine deacetylase / 3-hydroxyacyl-[acyl-carrier-protein] dehydratase: HUW48_19250.
(12) trans-Oct-2-enoyl-[acp] <=> Octanoyl-[acp]. Octanoyl-[acp] + NAD+ <=> trans-Oct-2-enoyl-[acp] + NADH + H+ (R04958, EC 1.3.1.9). Catalysed by enoyl-[acyl-carrier protein] reductase I: HUW48_04855. Alternatively: Octanoyl-[acp] + NADP+ <=> trans-Oct-2-enoyl-[acp] + NADPH + H+ (R04959, EC 1.3.1.10). Catalysed by enoyl-[acyl-carrier protein] reductase I: HUW48_04855.
(13) Octanoyl-[acp] + Malonyl-[acyl-carrier protein] <=> 3-Oxodecanoyl-[acp]. Octanoyl-[acp] + Malonyl-[acyl-carrier protein] <=> 3-Oxodecanoyl-[acp] + CO2 + Acyl-carrier protein (R04960, EC 2.3.1.179). Catalysed by 3-oxoacyl-[acyl-carrier-protein] synthase II: fabF.
(14) 3-Oxodecanoyl-[acp] <=> (3R)-3-Hydroxydecanoyl-[acyl-carrier protein]. (3R)-3-Hydroxydecanoyl-[acyl-carrier protein] + NADP+ <=> 3-Oxodecanoyl-[acp] + NADPH (R04534, EC 1.1.1.100). Catalysed by 3-oxoacyl-[acyl-carrier protein] reductase: HUW48_01430, HUW48_09440, fabG.
(15) (3R)-3-Hydroxydecanoyl-[acyl-carrier protein] <=> trans-Dec-2-enoyl-[acp]. (3R)-3-Hydroxydecanoyl-[acyl-carrier protein] <=> trans-Dec-2-enoyl-[acp] + H2O (R04535, EC 4.2.1.59). Catalysed by UDP-3-O-[3-hydroxymyristoyl] N-acetylglucosamine deacetylase / 3-hydroxyacyl-[acyl-carrier-protein] dehydratase: HUW48_19250.
(16) trans-Dec-2-enoyl-[acp] <=> Decanoyl-[acp]. Decanoyl-[acp] + NAD+ <=> trans-Dec-2-enoyl-[acp] + NADH + H+ (R04961, EC 1.3.1.9). Catalysed by enoyl-[acyl-carrier protein] reductase I: HUW48_04855. Alternatively: Decanoyl-[acp] + NADP+ <=> trans-Dec-2-enoyl-[acp] + NADPH + H+ (R04962, EC 1.3.1.10). Catalysed by enoyl-[acyl-carrier protein] reductase I: HUW48_04855.
(17) Decanoyl-[acp] + Malonyl-[acyl-carrier protein] <=> 3-Oxododecanoyl-[acp]. Decanoyl-[acp] + Malonyl-[acyl-carrier protein] <=> 3-Oxododecanoyl-[acp] + CO2 + Acyl-carrier protein (R04963, EC 2.3.1.179). Catalysed by 3-oxoacyl-[acyl-carrier-protein] synthase II: fabF.
(18) 3-Oxododecanoyl-[acp] <=> (3R)-3-Hydroxydodecanoyl-[acyl-carrier protein]. (3R)-3-Hydroxydodecanoyl-[acyl-carrier protein] + NADP+ <=> 3-Oxododecanoyl-[acp] + NADPH + H+ (R04964, EC 1.1.1.100). Catalysed by 3-oxoacyl-[acyl-carrier protein] reductase: HUW48_01430, HUW48_09440, fabG.
(19) (3R)-3-Hydroxydodecanoyl-[acyl-carrier protein] <=> trans-Dodec-2-enoyl-[acp]. (3R)-3-Hydroxydodecanoyl-[acyl-carrier protein] <=> trans-Dodec-2-enoyl-[acp] + H2O (R04965, EC 4.2.1.59). Catalysed by UDP-3-O-[3-hydroxymyristoyl] N-acetylglucosamine deacetylase / 3-hydroxyacyl-[acyl-carrier-protein] dehydratase: HUW48_19250.
(20) trans-Dodec-2-enoyl-[acp] <=> Dodecanoyl-[acyl-carrier protein]. Dodecanoyl-[acyl-carrier protein] + NAD+ <=> trans-Dodec-2-enoyl-[acp] + NADH + H+ (R04724, EC 1.3.1.9). Catalysed by enoyl-[acyl-carrier protein] reductase I: HUW48_04855. Alternatively: Dodecanoyl-[acyl-carrier protein] + NADP+ <=> trans-Dodec-2-enoyl-[acp] + NADPH + H+ (R04725, EC 1.3.1.10). Catalysed by enoyl-[acyl-carrier protein] reductase I: HUW48_04855.
(21) Dodecanoyl-[acyl-carrier protein] + Malonyl-[acyl-carrier protein] <=> 3-Oxotetradecanoyl-[acp]. Dodecanoyl-[acyl-carrier protein] + Malonyl-[acyl-carrier protein] <=> 3-Oxotetradecanoyl-[acp] + CO2 + Acyl-carrier protein (R04726, EC 2.3.1.179). Catalysed by 3-oxoacyl-[acyl-carrier-protein] synthase II: fabF.
(22) 3-Oxotetradecanoyl-[acp] <=> (3R)-3-Hydroxytetradecanoyl-[acyl-carrier protein]. (3R)-3-Hydroxytetradecanoyl-[acyl-carrier protein] + NADP+ <=> 3-Oxotetradecanoyl-[acp] + NADPH + H+ (R04566, EC 1.1.1.100). Catalysed by 3-oxoacyl-[acyl-carrier protein] reductase: HUW48_01430, HUW48_09440, fabG.
(23) (3R)-3-Hydroxytetradecanoyl-[acyl-carrier protein] <=> trans-Tetradec-2-enoyl-[acp]. (3R)-3-Hydroxytetradecanoyl-[acyl-carrier protein] <=> trans-Tetradec-2-enoyl-[acp] + H2O (R04568, EC 4.2.1.59). Catalysed by UDP-3-O-[3-hydroxymyristoyl] N-acetylglucosamine deacetylase / 3-hydroxyacyl-[acyl-carrier-protein] dehydratase: HUW48_19250.
(24) trans-Tetradec-2-enoyl-[acp] <=> Tetradecanoyl-[acp]. Tetradecanoyl-[acp] + NAD+ <=> trans-Tetradec-2-enoyl-[acp] + NADH + H+ (R04966, EC 1.3.1.9). Catalysed by enoyl-[acyl-carrier protein] reductase I: HUW48_04855. Alternatively: Tetradecanoyl-[acp] + NADP+ <=> trans-Tetradec-2-enoyl-[acp] + NADPH + H+ (R04967, EC 1.3.1.10). Catalysed by enoyl-[acyl-carrier protein] reductase I: HUW48_04855.
(25) Tetradecanoyl-[acp] + Malonyl-[acyl-carrier protein] <=> 3-Oxohexadecanoyl-[acp]. Tetradecanoyl-[acp] + Malonyl-[acyl-carrier protein] <=> 3-Oxohexadecanoyl-[acp] + CO2 + Acyl-carrier protein (R04968, EC 2.3.1.179). Catalysed by 3-oxoacyl-[acyl-carrier-protein] synthase II: fabF.
(26) 3-Oxohexadecanoyl-[acp] <=> (3R)-3-Hydroxypalmitoyl-[acyl-carrier protein]. (3R)-3-Hydroxypalmitoyl-[acyl-carrier protein] + NADP+ <=> 3-Oxohexadecanoyl-[acp] + NADPH + H+ (R04543, EC 1.1.1.100). Catalysed by 3-oxoacyl-[acyl-carrier protein] reductase: HUW48_01430, HUW48_09440, fabG.
(27) (3R)-3-Hydroxypalmitoyl-[acyl-carrier protein] <=> trans-Hexadec-2-enoyl-[acp]. (3R)-3-Hydroxypalmitoyl-[acyl-carrier protein] <=> trans-Hexadec-2-enoyl-[acp] + H2O (R04544, EC 4.2.1.59). Catalysed by UDP-3-O-[3-hydroxymyristoyl] N-acetylglucosamine deacetylase / 3-hydroxyacyl-[acyl-carrier-protein] dehydratase: HUW48_19250.
(28) trans-Hexadec-2-enoyl-[acp] <=> Hexadecanoyl-[acp]. Hexadecanoyl-[acp] + NAD+ <=> trans-Hexadec-2-enoyl-[acp] + NADH + H+ (R04969, EC 1.3.1.9). Catalysed by enoyl-[acyl-carrier protein] reductase I: HUW48_04855. Alternatively: Hexadecanoyl-[acp] + NADP+ <=> trans-Hexadec-2-enoyl-[acp] + NADPH + H+ (R04970, EC 1.3.1.10). Catalysed by enoyl-[acyl-carrier protein] reductase I: HUW48_04855.

Reaction sequence 2
(1) Acetyl-CoA + Oxaloacetate <=> Citrate. Citrate + CoA <=> Acetyl-CoA + H2O + Oxaloacetate (R00351, EC 2.3.3.1). Catalysed by citrate synthase: HUW48_15550.
(2) Citrate <=> Isocitrate. Citrate <=> cis-Aconitate + H2O (R01325, EC 4.2.1.3). Catalysed by aconitate hydratase A / 2-methylisocitrate dehydratase: HUW48_18800. Then: Isocitrate <=> cis-Aconitate + H2O (R01900, EC 4.2.1.3). Catalysed by aconitate hydratase A / 2-methylisocitrate dehydratase: HUW48_18800. Alternatively: Citrate <=> Isocitrate (R01324, EC 4.2.1.3). Catalysed by aconitate hydratase A / 2-methylisocitrate dehydratase: HUW48_18800.
(3) Isocitrate <=> 2-Oxoglutarate. Isocitrate + NADP+ <=> Oxalosuccinate + NADPH + H+ (R01899, EC 1.1.1.42). Catalysed by isocitrate dehydrogenase: HUW48_01840. Then: Oxalosuccinate <=> 2-Oxoglutarate + CO2 (R00268, EC 1.1.1.42). Catalysed by isocitrate dehydrogenase: HUW48_01840. Alternatively: Isocitrate + NADP+ <=> 2-Oxoglutarate + CO2 + NADPH + H+ (R00267, EC 1.1.1.42). Catalysed by isocitrate dehydrogenase: HUW48_01840. Alternatively: Isocitrate + NAD+ <=> 2-Oxoglutarate + CO2 + NADH + H+ (R00709, EC 1.1.1.41). Catalysed by isocitrate dehydrogenase (NAD+): HUW48_16380.
(4) 2-Oxoglutarate + Enzyme N6-(lipoyl)lysine => [Dihydrolipoyllysine-residue succinyltransferase] S-succinyldihydrolipoyllysine. 2-Oxoglutarate + Thiamin diphosphate <=> 3-Carboxy-1-hydroxypropyl-ThPP + CO2 (R00621, EC 1.2.4.2). Catalysed by 2-oxoglutarate dehydrogenase E1 component: HUW48_22915. Then: 3-Carboxy-1-hydroxypropyl-ThPP + Enzyme N6-(lipoyl)lysine <=> [Dihydrolipoyllysine-residue succinyltransferase] S-succinyldihydrolipoyllysine + Thiamin diphosphate (R03316, EC 1.2.4.2). Catalysed by 2-oxoglutarate dehydrogenase E1 component: HUW48_22915. Alternatively: 2-Oxoglutarate + Enzyme N6-(lipoyl)lysine <=> [Dihydrolipoyllysine-residue succinyltransferase] S-succinyldihydrolipoyllysine + CO2 (R01700, EC 1.2.4.2). Catalysed by 2-oxoglutarate dehydrogenase E1 component: HUW48_22915.
(5) [Dihydrolipoyllysine-residue succinyltransferase] S-succinyldihydrolipoyllysine => Succinyl-CoA + Enzyme N6-(dihydrolipoyl)lysine. Succinyl-CoA + Enzyme N6-(dihydrolipoyl)lysine <=> CoA + [Dihydrolipoyllysine-residue succinyltransferase] S-succinyldihydrolipoyllysine (R02570, EC 2.3.1.61). Catalysed by 2-oxoglutarate dehydrogenase E2 component (dihydrolipoamide succinyltransferase): HUW48_19285, odhB (HUW48_22910).
(6) Enzyme N6-(dihydrolipoyl)lysine <=> Enzyme N6-(lipoyl)lysine. Enzyme N6-(dihydrolipoyl)lysine + NAD+ <=> Enzyme N6-(lipoyl)lysine + NADH + H+ (R07618, EC 1.8.1.4). Catalysed by dihydrolipoyl dehydrogenase: lpdA (HUW48_18965), lpdA (HUW48_22900).
(7) Succinyl-CoA <=> Succinate. ATP + Succinate + CoA <=> ADP + Orthophosphate + Succinyl-CoA (R00405, EC 6.2.1.5). Catalysed by succinyl-CoA synthetase alpha subunit: sucD (HUW48_21630); succinyl-CoA synthetase beta subunit: sucC (HUW48_15725).
(8) Succinate <=> Fumarate. Quinone + Succinate <=> Hydroquinone + Fumarate (R02164, EC 1.3.5.1). Catalysed by succinate dehydrogenase flavoprotein subunit: HUW48_06160; succinate dehydrogenase iron-sulfur subunit: HUW48_06155; succinate dehydrogenase cytochrome b subunit: HUW48_06165.
(9) Fumarate <=> (S)-Malate. (S)-Malate <=> Fumarate + H2O (R01082, EC 4.2.1.2). Catalysed by fumarate hydratase, class II: fumC (HUW48_24295).
(10) (S)-Malate <=> Oxaloacetate. (S)-Malate + NAD+ <=> Oxaloacetate + NADH + H+ (R00342, EC 1.1.1.37). Catalysed by malate dehydrogenase: mdh (HUW48_04805). Alternatively: (S)-Malate + Quinone <=> Oxaloacetate + Hydroquinone (R00361, EC 1.1.5.4). Catalysed by malate dehydrogenase (quinone): HUW48_15500.

Reaction sequence 3 (genes listed for only part of it)
(1) GTP <=> Formamidopyrimidine nucleoside triphosphate. GTP + H2O <=> Formamidopyrimidine nucleoside triphosphate (R00428, EC 3.5.4.16). Catalysed by GTP cyclohydrolase IA: folE (HUW48_06100), folE (HUW48_09190).
(2) Formamidopyrimidine nucleoside triphosphate <=> 2,5-Diaminopyrimidine nucleoside triphosphate. Formamidopyrimidine nucleoside triphosphate + H2O <=> 2,5-Diaminopyrimidine nucleoside triphosphate + Formate (R05046, EC 3.5.4.16). Catalysed by GTP cyclohydrolase IA: folE.
(3) 2,5-Diaminopyrimidine nucleoside triphosphate <=> 2,5-Diamino-6-(5'-triphosphoryl-3',4'-trihydroxy-2'-oxopentyl)-amino-4-oxopyrimidine (R05048, EC 3.5.4.16). Catalysed by GTP cyclohydrolase IA: folE.
(4) 2,5-Diamino-6-(5'-triphosphoryl-3',4'-trihydroxy-2'-oxopentyl)-amino-4-oxopyrimidine <=> 7,8-Dihydroneopterin 3'-triphosphate. 7,8-Dihydroneopterin 3'-triphosphate + H2O <=> 2,5-Diamino-6-(5'-triphosphoryl-3',4'-trihydroxy-2'-oxopentyl)-amino-4-oxopyrimidine (R04639, EC 3.5.4.16). Catalysed by GTP cyclohydrolase IA: folE.
(5) 7,8-Dihydroneopterin 3'-triphosphate <=> Dihydroneopterin phosphate. Reaction R04638. No gene is listed for this step.
(6) Dihydroneopterin phosphate <=> 7,8-Dihydroneopterin. Reaction R04621. No gene is listed for this step.
  Alternative to steps 5-6: 7,8-Dihydroneopterin 3'-triphosphate <=> 7,8-Dihydroneopterin. 7,8-Dihydroneopterin 3'-triphosphate + 3 H2O <=> 7,8-Dihydroneopterin + 3 Orthophosphate (R04620, EC 3.1.3.1). Catalysed by alkaline phosphatase D: HUW48_05590.
(7) 7,8-Dihydroneopterin <=> 6-(Hydroxymethyl)-7,8-dihydropterin. 7,8-Dihydroneopterin <=> Glycolaldehyde + 6-(Hydroxymethyl)-7,8-dihydropterin (R03504, EC 4.1.2.25). Catalysed by 7,8-dihydroneopterin aldolase/epimerase/oxygenase: folB (HUW48_12965).
(8) 6-(Hydroxymethyl)-7,8-dihydropterin <=> 6-Hydroxymethyl-7,8-dihydropterin diphosphate. ATP + 6-(Hydroxymethyl)-7,8-dihydropterin <=> AMP + 6-Hydroxymethyl-7,8-dihydropterin diphosphate (R03503, EC 2.7.6.3). Catalysed by 2-amino-4-hydroxy-6-hydroxymethyldihydropteridine diphosphokinase: folK (HUW48_17035).
(9) From the product of step 7: 6-(Hydroxymethyl)-7,8-dihydropterin <=> Dihydropteroate. 6-(Hydroxymethyl)-7,8-dihydropterin + 4-Aminobenzoate <=> Dihydropteroate + H2O (R03066, EC 2.5.1.15). Catalysed by dihydropteroate synthase: folP (HUW48_18280).
(10) From the product of step 8: 6-Hydroxymethyl-7,8-dihydropterin diphosphate <=> Dihydropteroate. 6-Hydroxymethyl-7,8-dihydropterin diphosphate + 4-Aminobenzoate <=> Diphosphate + Dihydropteroate (R03067, EC 2.5.1.15). Catalysed by dihydropteroate synthase: folP.
(11) Dihydropteroate <=> Dihydrofolate. ATP + Dihydropteroate + L-Glutamate <=> ADP + Orthophosphate + Dihydrofolate (R02237, EC 6.3.2.12, 6.3.2.17). Catalysed by dihydrofolate synthase / folylpolyglutamate synthase: HUW48_10420.
(12) Dihydrofolate <=> Tetrahydrofolate. Tetrahydrofolate + NAD+ <=> Dihydrofolate + NADH + H+ (R00936, EC 1.5.1.3). Catalysed by dihydrofolate reductase: HUW48_14615. Alternatively: Tetrahydrofolate + NADP+ <=> Dihydrofolate + NADPH + H+ (R00939, EC 1.5.1.3). Catalysed by dihydrofolate reductase: HUW48_14615.

Reaction sequence 4
(1) beta-D-Glucose 6-phosphate <=> D-Glucono-1,5-lactone 6-phosphate. beta-D-Glucose 6-phosphate + NADP+ <=> D-Glucono-1,5-lactone 6-phosphate + NADPH + H+ (R02736, EC 1.1.1.363, 1.1.1.49). Catalysed by glucose-6-phosphate 1-dehydrogenase: HUW48_16750. Alternatively: beta-D-Glucose 6-phosphate + NAD+ <=> D-Glucono-1,5-lactone 6-phosphate + NADH + H+ (R10907, EC 1.1.1.363). Catalysed by glucose-6-phosphate 1-dehydrogenase: HUW48_16750.
(2) D-Glucono-1,5-lactone 6-phosphate <=> 6-Phospho-D-gluconate. D-Glucono-1,5-lactone 6-phosphate + H2O <=> 6-Phospho-D-gluconate (R02035, EC 3.1.1.31). Catalysed by 6-phosphogluconolactonase: pgl (HUW48_16745); 6-phosphogluconolactonase: HUW48_18955.
(3) 6-Phospho-D-gluconate <=> D-Ribulose 5-phosphate. 6-Phospho-D-gluconate + NADP+ <=> D-Ribulose 5-phosphate + CO2 + NADPH + H+ (R01528, EC 1.1.1.44). Catalysed by 6-phosphogluconate dehydrogenase: gndA (HUW48_16755). Alternatively: 6-Phospho-D-gluconate + NAD+ <=> D-Ribulose 5-phosphate + CO2 + NADH + H+ (R10221, EC 1.1.1.343). Catalysed by 6-phosphogluconate dehydrogenase: gndA.
(4) D-Ribulose 5-phosphate <=> D-Xylulose 5-phosphate (R01529, EC 5.1.3.1). Catalysed by ribulose-phosphate 3-epimerase: HUW48_10450.
(5) From the product of step 3: D-Ribulose 5-phosphate <=> D-Ribose 5-phosphate. D-Ribose 5-phosphate <=> D-Ribulose 5-phosphate (R01056, EC 5.3.1.6). Catalysed by ribose 5-phosphate isomerase B: HUW48_16770, rpiB (HUW48_24320).
(6) D-Ribose 5-phosphate + D-Xylulose 5-phosphate <=> Sedoheptulose 7-phosphate + D-Glyceraldehyde 3-phosphate. Sedoheptulose 7-phosphate + D-Glyceraldehyde 3-phosphate <=> D-Ribose 5-phosphate + D-Xylulose 5-phosphate (R01641, EC 2.2.1.1). Catalysed by transketolase: tkt (HUW48_16775).
(7) Sedoheptulose 7-phosphate + D-Glyceraldehyde 3-phosphate <=> D-Erythrose 4-phosphate + D-Fructose 6-phosphate (R08575, EC 2.2.1.2). Catalysed by transaldolase: fsa (HUW48_13500), tal (HUW48_16765).
(8) D-Erythrose 4-phosphate + D-Xylulose 5-phosphate <=> D-Fructose 6-phosphate + D-Glyceraldehyde 3-phosphate. D-Fructose 6-phosphate + D-Glyceraldehyde 3-phosphate <=> D-Erythrose 4-phosphate + D-Xylulose 5-phosphate (R01067, EC 2.2.1.1). Catalysed by transketolase: tkt.
(9) D-Fructose 6-phosphate <=> alpha-D-Glucose 6-phosphate. alpha-D-Glucose 6-phosphate <=> D-Fructose 6-phosphate (R13199, EC 5.3.1.9). Catalysed by glucose-6-phosphate isomerase: pgi (HUW48_02025).
(10) alpha-D-Glucose 6-phosphate <=> beta-D-Glucose 6-phosphate (R02739, EC 5.3.1.9). Catalysed by glucose-6-phosphate isomerase: pgi.

Reaction sequence 5
(1) Pyruvate <=> (S)-2-Acetolactate. (S)-2-Acetolactate + CO2 <=> 2 Pyruvate (R00226, EC 2.2.1.6). Catalysed by acetolactate synthase I/II/III large subunit: HUW48_13345, ilvB (HUW48_22705); acetolactate synthase I/III small subunit: ilvN (HUW48_22700).
(2) (S)-2-Acetolactate <=> 3-Hydroxy-3-methyl-2-oxobutanoic acid (R05071, EC 1.1.1.86). Catalysed by ketol-acid reductoisomerase: ilvC (HUW48_22695).
(3) 3-Hydroxy-3-methyl-2-oxobutanoic acid => (R)-2,3-Dihydroxy-3-methylbutanoate. (R)-2,3-Dihydroxy-3-methylbutanoate + NADP+ <=> 3-Hydroxy-3-methyl-2-oxobutanoic acid + NADPH + H+ (R04440, EC 1.1.1.86). Catalysed by ketol-acid reductoisomerase: ilvC.
  Alternative to steps 2-3: (S)-2-Acetolactate => (R)-2,3-Dihydroxy-3-methylbutanoate. (R)-2,3-Dihydroxy-3-methylbutanoate + NADP+ <=> (S)-2-Acetolactate + NADPH + H+ (R04439, EC 1.1.1.86). Catalysed by ketol-acid reductoisomerase: ilvC.
(4) (R)-2,3-Dihydroxy-3-methylbutanoate <=> 3-Methyl-2-oxobutanoic acid. (R)-2,3-Dihydroxy-3-methylbutanoate <=> 3-Methyl-2-oxobutanoic acid + H2O (R04441, EC 4.2.1.9). Catalysed by dihydroxy-acid dehydratase: ilvD (HUW48_22710).
(5) 3-Methyl-2-oxobutanoic acid <=> L-Valine. L-Valine + 2-Oxoglutarate <=> 3-Methyl-2-oxobutanoic acid + L-Glutamate (R01214, EC 2.6.1.42). Catalysed by branched-chain amino acid aminotransferase: HUW48_01110, HUW48_11530, HUW48_19580.
(6) New starting compound: 2-Oxobutanoate <=> (S)-2-Aceto-2-hydroxybutanoate. Pyruvate + 2-Oxobutanoate <=> (S)-2-Aceto-2-hydroxybutanoate + CO2 (R08648, EC 2.2.1.6). Catalysed by acetolactate synthase I/II/III large subunit: HUW48_13345, ilvB; acetolactate synthase I/III small subunit: ilvN.
(7) (S)-2-Aceto-2-hydroxybutanoate <=> (R)-3-Hydroxy-3-methyl-2-oxopentanoate (R05069, EC 1.1.1.86). Catalysed by ketol-acid reductoisomerase: ilvC.
(8) (R)-3-Hydroxy-3-methyl-2-oxopentanoate => (R)-2,3-Dihydroxy-3-methylpentanoate. (R)-2,3-Dihydroxy-3-methylpentanoate + NADP+ <=> (R)-3-Hydroxy-3-methyl-2-oxopentanoate + NADPH + H+ (R05068, EC 1.1.1.86). Catalysed by ketol-acid reductoisomerase: ilvC.
(9) (R)-2,3-Dihydroxy-3-methylpentanoate <=> (S)-3-Methyl-2-oxopentanoic acid. (R)-2,3-Dihydroxy-3-methylpentanoate <=> (S)-3-Methyl-2-oxopentanoic acid + H2O (R05070, EC 4.2.1.9). Catalysed by dihydroxy-acid dehydratase: ilvD.
(10) (S)-3-Methyl-2-oxopentanoic acid <=> L-Isoleucine. L-Isoleucine + 2-Oxoglutarate <=> (S)-3-Methyl-2-oxopentanoic acid + L-Glutamate (R02199, EC 2.6.1.42). Catalysed by branched-chain amino acid aminotransferase: HUW48_01110, HUW48_11530, HUW48_19580.

Reaction sequence 6
(1) 5-Phospho-alpha-D-ribose 1-diphosphate + L-Glutamine <=> 5-Phosphoribosylamine. 5-Phosphoribosylamine + Diphosphate + L-Glutamate <=> L-Glutamine + 5-Phospho-alpha-D-ribose 1-diphosphate + H2O (R01072, EC 2.4.2.14). Catalysed by amidophosphoribosyltransferase: HUW48_20835.
(2) 5-Phosphoribosylamine <=> 5'-Phosphoribosylglycinamide. ATP + 5-Phosphoribosylamine + Glycine <=> ADP + Orthophosphate + 5'-Phosphoribosylglycinamide (R04144, EC 6.3.4.13). Catalysed by phosphoribosylamine---glycine ligase: purD (HUW48_01860).
(3) 5'-Phosphoribosylglycinamide <=> 5'-Phosphoribosyl-N-formylglycinamide. 10-Formyltetrahydrofolate + 5'-Phosphoribosylglycinamide <=> Tetrahydrofolate + 5'-Phosphoribosyl-N-formylglycinamide (R04325, EC 2.1.2.2). Catalysed by phosphoribosylglycinamide formyltransferase 1: purN (HUW48_02430).
(4) 5'-Phosphoribosyl-N-formylglycinamide <=> 2-(Formamido)-N1-(5'-phosphoribosyl)acetamidine. ATP + 5'-Phosphoribosyl-N-formylglycinamide + L-Glutamine + H2O <=> ADP + Orthophosphate + 2-(Formamido)-N1-(5'-phosphoribosyl)acetamidine + L-Glutamate (R04463, EC 6.3.5.3). Catalysed by phosphoribosylformylglycinamidine synthase subunit PurS: purS (HUW48_20105); phosphoribosylformylglycinamidine synthase subunit PurQ / glutaminase: purQ (HUW48_20075); phosphoribosylformylglycinamidine synthase subunit PurL: purL (HUW48_01575).
(5) 2-(Formamido)-N1-(5'-phosphoribosyl)acetamidine <=> Aminoimidazole ribotide. ATP + 2-(Formamido)-N1-(5'-phosphoribosyl)acetamidine <=> ADP + Orthophosphate + Aminoimidazole ribotide (R04208, EC 6.3.3.1). Catalysed by phosphoribosylformylglycinamidine cyclo-ligase: HUW48_06320.
(6) Aminoimidazole ribotide <=> 5-Carboxyamino-1-(5-phospho-D-ribosyl)imidazole. ATP + Aminoimidazole ribotide + HCO3- <=> ADP + Orthophosphate + 5-Carboxyamino-1-(5-phospho-D-ribosyl)imidazole (R07404, EC 6.3.4.18). Catalysed by 5-(carboxyamino)imidazole ribonucleotide synthase: HUW48_01680.
(7) 5-Carboxyamino-1-(5-phospho-D-ribosyl)imidazole <=> 1-(5-Phospho-D-ribosyl)-5-amino-4-imidazolecarboxylate (R07405, EC 5.4.99.18). Catalysed by 5-(carboxyamino)imidazole ribonucleotide mutase: purE (HUW48_01685).
(8) 1-(5-Phospho-D-ribosyl)-5-amino-4-imidazolecarboxylate <=> 1-(5'-Phosphoribosyl)-5-amino-4-(N-succinocarboxamide)-imidazole. ATP + 1-(5-Phospho-D-ribosyl)-5-amino-4-imidazolecarboxylate + L-Aspartate <=> ADP + Orthophosphate + 1-(5'-Phosphoribosyl)-5-amino-4-(N-succinocarboxamide)-imidazole (R04591, EC 6.3.2.6). Catalysed by phosphoribosylaminoimidazole-succinocarboxamide synthase: HUW48_05290.
(9) 1-(5'-Phosphoribosyl)-5-amino-4-(N-succinocarboxamide)-imidazole <=> 1-(5'-Phosphoribosyl)-5-amino-4-imidazolecarboxamide. 1-(5'-Phosphoribosyl)-5-amino-4-(N-succinocarboxamide)-imidazole <=> Fumarate + 1-(5'-Phosphoribosyl)-5-amino-4-imidazolecarboxamide (R04559, EC 4.3.2.2). Catalysed by adenylosuccinate lyase: purB (HUW48_21005).
(10) 1-(5'-Phosphoribosyl)-5-amino-4-imidazolecarboxamide <=> 1-(5'-Phosphoribosyl)-5-formamido-4-imidazolecarboxamide. 10-Formyltetrahydrofolate + 1-(5'-Phosphoribosyl)-5-amino-4-imidazolecarboxamide <=> Tetrahydrofolate + 1-(5'-Phosphoribosyl)-5-formamido-4-imidazolecarboxamide (R04560, EC 2.1.2.3). Catalysed by phosphoribosylaminoimidazolecarboxamide formyltransferase / IMP cyclohydrolase: purH (HUW48_02435).
(11) 1-(5'-Phosphoribosyl)-5-formamido-4-imidazolecarboxamide <=> IMP. IMP + H2O <=> 1-(5'-Phosphoribosyl)-5-formamido-4-imidazolecarboxamide (R01127, EC 3.5.4.10). Catalysed by phosphoribosylaminoimidazolecarboxamide formyltransferase / IMP cyclohydrolase: purH.

Reaction sequence 7
(1) alpha-D-Glucose <=> alpha-D-Glucose 6-phosphate. ATP + alpha-D-Glucose <=> ADP + alpha-D-Glucose 6-phosphate (R01786, EC 2.7.1.2). Catalysed by glucokinase: HUW48_11110. Alternatively: Polyphosphate + alpha-D-Glucose <=> Polyphosphate + alpha-D-Glucose 6-phosphate (R02189, EC 2.7.1.63). Catalysed by polyphosphate glucokinase: HUW48_01940.
(2) alpha-D-Glucose 6-phosphate <=> D-Fructose 6-phosphate. Reaction R13199 (pgi), as in step 9 of reaction sequence 4.
(3) D-Fructose 6-phosphate <=> D-Fructose 1,6-bisphosphate. ATP + D-Fructose 6-phosphate <=> ADP + D-Fructose 1,6-bisphosphate (R00756, EC 2.7.1.11). Catalysed by 6-phosphofructokinase 1: pfkA (HUW48_17645); 6-phosphofructokinase 2: HUW48_25935.
(4) D-Fructose 1,6-bisphosphate <=> Glycerone phosphate + D-Glyceraldehyde 3-phosphate (R01068, EC 4.1.2.13). Catalysed by fructose-bisphosphate aldolase, class II: fbaA (HUW48_20695).
(5) Glycerone phosphate <=> D-Glyceraldehyde 3-phosphate. D-Glyceraldehyde 3-phosphate <=> Glycerone phosphate (R01015, EC 5.3.1.1). Catalysed by triosephosphate isomerase (TIM): HUW48_23435.
(6) D-Glyceraldehyde 3-phosphate <=> 3-Phospho-D-glyceroyl phosphate. D-Glyceraldehyde 3-phosphate + Orthophosphate + NAD+ <=> 3-Phospho-D-glyceroyl phosphate + NADH + H+ (R01061, EC 1.2.1.12). Catalysed by glyceraldehyde 3-phosphate dehydrogenase (phosphorylating): gap (HUW48_13720).
(7) 3-Phospho-D-glyceroyl phosphate <=> 3-Phospho-D-glycerate. ATP + 3-Phospho-D-glycerate <=> ADP + 3-Phospho-D-glyceroyl phosphate (R01512, EC 2.7.2.3). Catalysed by phosphoglycerate kinase: HUW48_15610.
(8) 3-Phospho-D-glycerate <=> 2-Phospho-D-glycerate. 2-Phospho-D-glycerate <=> 3-Phospho-D-glycerate (R01518, EC 5.4.2.11, 5.4.2.12). Catalysed by 2,3-bisphosphoglycerate-dependent phosphoglycerate mutase: HUW48_07015; 2,3-bisphosphoglycerate-independent phosphoglycerate mutase: HUW48_24455.
(9) 2-Phospho-D-glycerate <=> Phosphoenolpyruvate. 2-Phospho-D-glycerate <=> Phosphoenolpyruvate + H2O (R00658, EC 4.2.1.11). Catalysed by enolase 1/2/3: eno (HUW48_20400).
(10) Phosphoenolpyruvate <=> Pyruvate. ATP + Pyruvate <=> ADP + Phosphoenolpyruvate (R00200, EC 2.7.1.40). Catalysed by pyruvate kinase: pyk (HUW48_19710).

Reaction sequence 8
(1) L-Glutamate <=> L-Glutamyl-tRNA(Glu). tRNA(Glu) + L-Glutamate + ATP <=> L-Glutamyl-tRNA(Glu) + Diphosphate + AMP (R05578, EC 6.1.1.17). Catalysed by glutamyl-tRNA synthetase: HUW48_24575.
(2) L-Glutamyl-tRNA(Glu) <=> (S)-4-Amino-5-oxopentanoate. L-Glutamyl-tRNA(Glu) + NADPH + H+ <=> (S)-4-Amino-5-oxopentanoate + tRNA(Glu) + NADP+ (R04109, EC 1.2.1.70). Catalysed by glutamyl-tRNA reductase: HUW48_00735, HUW48_06555.
(3) (S)-4-Amino-5-oxopentanoate <=> 5-Aminolevulinate. 5-Aminolevulinate <=> (S)-4-Amino-5-oxopentanoate (R02272, EC 5.4.3.8). Catalysed by glutamate-1-semialdehyde 2,1-aminomutase: hemL (HUW48_13530).

This pathway is Metabolic pathways - Adhaeribacter radiodurans.
KEGG pathway add01100
Class: Pathway map
